Pathway: Degradation of aromatic compounds - Acinetobacter baumannii AB031
KEGG pathway abaa01220
Organism: Acinetobacter baumannii AB031 (Prokaryotes > Bacteria > other Gammaproteobacteria > Acinetobacter)
Projected from a reference pathway through KEGG orthologs, so not all of it need apply to this organism.
Class: Pathway map

[Benzoate degradation, benzoate => catechol / methylbenzoate => methylcatechol (module M00551, complete in this genome)]
1. Benzoate => (1R,6S)-1,6-Dihydroxycyclohexa-2,4-diene-1-carboxylate. Benzoate + NADH + H+ + Oxygen <=> (1R,6S)-1,6-Dihydroxycyclohexa-2,4-diene-1-carboxylate + NAD+ (R05621, EC 1.14.12.10). Catalysed by benzoate/toluate 1,2-dioxygenase subunit alpha: IX88_08145; benzoate/toluate 1,2-dioxygenase subunit beta: IX88_08140; benzoate/toluate 1,2-dioxygenase reductase component: IX88_08135.
2. (1R,6S)-1,6-Dihydroxycyclohexa-2,4-diene-1-carboxylate => Catechol. (1R,6S)-1,6-Dihydroxycyclohexa-2,4-diene-1-carboxylate + NAD+ <=> Catechol + NADH + CO2 + H+ (R00813, EC 1.3.1.25). Catalysed by dihydroxycyclohexadiene carboxylate dehydrogenase: IX88_08130.
3. New starting compound: Toluate => cis-1,2-Dihydroxy-4-methylcyclohexa-3,5-diene-1-carboxylate. Toluate + Oxygen + NADH + H+ <=> cis-1,2-Dihydroxy-4-methylcyclohexa-3,5-diene-1-carboxylate + NAD+ (R05290, EC 1.14.12.-). Catalysed by benzoate/toluate 1,2-dioxygenase subunit alpha: IX88_08145; benzoate/toluate 1,2-dioxygenase subunit beta: IX88_08140; benzoate/toluate 1,2-dioxygenase reductase component: IX88_08135.
4. cis-1,2-Dihydroxy-4-methylcyclohexa-3,5-diene-1-carboxylate => 4-Methylcatechol. cis-1,2-Dihydroxy-4-methylcyclohexa-3,5-diene-1-carboxylate + NAD+ <=> 4-Methylcatechol + CO2 + NADH + H+ (R05292, EC 1.3.1.67). Catalysed by dihydroxycyclohexadiene carboxylate dehydrogenase: IX88_08130.
5. New starting compound: o-Toluate => 1,2-Dihydroxy-6-methylcyclohexa-3,5-dienecarboxylate. o-Toluate + Oxygen + NADH + H+ <=> 1,2-Dihydroxy-6-methylcyclohexa-3,5-dienecarboxylate + NAD+ (R05428, EC 1.14.12.-). Catalysed by benzoate/toluate 1,2-dioxygenase subunit alpha: IX88_08145; benzoate/toluate 1,2-dioxygenase subunit beta: IX88_08140; benzoate/toluate 1,2-dioxygenase reductase component: IX88_08135.
6. 1,2-Dihydroxy-6-methylcyclohexa-3,5-dienecarboxylate => 2,3-Dihydroxytoluene. 1,2-Dihydroxy-6-methylcyclohexa-3,5-dienecarboxylate + NAD+ <=> 2,3-Dihydroxytoluene + NADH + CO2 + H+ (R05314, EC 1.3.1.68). Catalysed by dihydroxycyclohexadiene carboxylate dehydrogenase: IX88_08130.
7. New starting compound: m-Methylbenzoate => 1,6-Dihydroxy-5-methylcyclohexa-2,4-dienecarboxylate. m-Methylbenzoate + NADH + Oxygen + H+ <=> 1,6-Dihydroxy-5-methylcyclohexa-2,4-dienecarboxylate + NAD+ (R05665, EC 1.14.12.-). Catalysed by benzoate/toluate 1,2-dioxygenase subunit alpha: IX88_08145; benzoate/toluate 1,2-dioxygenase subunit beta: IX88_08140; benzoate/toluate 1,2-dioxygenase reductase component: IX88_08135.
8. 1,6-Dihydroxy-5-methylcyclohexa-2,4-dienecarboxylate => 2,3-Dihydroxytoluene. 1,6-Dihydroxy-5-methylcyclohexa-2,4-dienecarboxylate + NAD+ <=> 2,3-Dihydroxytoluene + CO2 + NADH + H+ (R05309, EC 1.3.1.-). Catalysed by dihydroxycyclohexadiene carboxylate dehydrogenase: IX88_08130.

[Catechol ortho-cleavage, catechol => 3-oxoadipate (module M00568, complete in this genome)]
1. Catechol => cis,cis-Muconate. Catechol + Oxygen <=> cis,cis-Muconate (R00817, EC 1.13.11.1). Catalysed by catechol 1,2-dioxygenase: IX88_11410.
2. cis,cis-Muconate <=> (S)-5-Oxo-2,5-dihydrofuran-2-acetate (R06989, EC 5.5.1.1). Catalysed by muconate cycloisomerase: IX88_11400.
3. (S)-5-Oxo-2,5-dihydrofuran-2-acetate <=> 2-Oxo-2,3-dihydrofuran-5-acetate (R06990, EC 5.3.3.4). Catalysed by muconolactone D-isomerase: IX88_11405.
4. 2-Oxo-2,3-dihydrofuran-5-acetate => 3-Oxoadipate. 2-Oxo-2,3-dihydrofuran-5-acetate + H2O <=> 3-Oxoadipate (R02991, EC 3.1.1.24). Catalysed by 3-oxoadipate enol-lactonase: IX88_11430, IX88_11615.

[Further reactions]
  trans-Cinnamate => cis-3-(3-Carboxyethenyl)-3,5-cyclohexadiene-1,2-diol. trans-Cinnamate + Oxygen + NADH + H+ <=> cis-3-(3-Carboxyethenyl)-3,5-cyclohexadiene-1,2-diol + NAD+ (R06783, EC 1.14.12.19). Catalysed by 3-phenylpropionate/trans-cinnamate dioxygenase ferredoxin reductase component: IX88_06760.
  5-Carboxymethyl-2-hydroxymuconate <=> 5-Carboxy-2-oxohept-3-enedioate (R04379, EC 5.3.3.10). Catalysed by 5-carboxymethyl-2-hydroxymuconate isomerase: IX88_13025.
  4-Methylcatechol => 3-Methyl-cis,cis-hexadienedioate. 4-Methylcatechol + Oxygen <=> 3-Methyl-cis,cis-hexadienedioate (R05299, EC 1.13.11.1). Catalysed by catechol 1,2-dioxygenase: IX88_11410.
  3-Methyl-cis,cis-hexadienedioate <=> 3-Methylmuconolactone (R09229, EC 5.5.1.1). Catalysed by muconate cycloisomerase: IX88_11400.
  Toluate => cis-1,2-Dihydroxy-4-methylcyclohexa-3,5-diene-1-carboxylate. Toluate + Oxygen + NADPH + H+ <=> cis-1,2-Dihydroxy-4-methylcyclohexa-3,5-diene-1-carboxylate + NADP+ (R05291, EC 1.14.12.-). Catalysed by benzoate/toluate 1,2-dioxygenase subunit alpha: IX88_08145; benzoate/toluate 1,2-dioxygenase subunit beta: IX88_08140; benzoate/toluate 1,2-dioxygenase reductase component: IX88_08135.
  cis-1,2-Dihydroxy-4-methylcyclohexa-3,5-diene-1-carboxylate => 4-Methylcatechol. cis-1,2-Dihydroxy-4-methylcyclohexa-3,5-diene-1-carboxylate + NADP+ <=> 4-Methylcatechol + CO2 + NADPH + H+ (R05293, EC 1.3.1.67). Catalysed by dihydroxycyclohexadiene carboxylate dehydrogenase: IX88_08130.
  3,4-Dihydroxybenzoate => 3-Carboxy-cis,cis-muconate. 3,4-Dihydroxybenzoate + Oxygen <=> 3-Carboxy-cis,cis-muconate (R01631, EC 1.13.11.3). Catalysed by protocatechuate 3,4-dioxygenase, alpha subunit: IX88_11595; protocatechuate 3,4-dioxygenase, beta subunit: IX88_11600.
  3-Carboxy-cis,cis-muconate => 2-Carboxy-2,5-dihydro-5-oxofuran-2-acetate. 2-Carboxy-2,5-dihydro-5-oxofuran-2-acetate <=> 3-Carboxy-cis,cis-muconate (R03307, EC 5.5.1.2). Catalysed by 3-carboxy-cis,cis-muconate cycloisomerase: IX88_11620.
  2-Carboxy-2,5-dihydro-5-oxofuran-2-acetate => 2-Oxo-2,3-dihydrofuran-5-acetate. 2-Carboxy-2,5-dihydro-5-oxofuran-2-acetate <=> 2-Oxo-2,3-dihydrofuran-5-acetate + CO2 (R03470, EC 4.1.1.44). Catalysed by 4-carboxymuconolactone decarboxylase: IX88_11125, IX88_11605, IX88_14655.
  4-Hydroxybenzoate => 3,4-Dihydroxybenzoate. 4-Hydroxybenzoate + Oxygen + NADPH + H+ <=> 3,4-Dihydroxybenzoate + NADP+ + H2O (R01298, EC 1.14.13.2). Catalysed by p-hydroxybenzoate 3-monooxygenase: IX88_08640.
  Benzoate => (1R,6S)-1,6-Dihydroxycyclohexa-2,4-diene-1-carboxylate. Benzoate + NADPH + H+ + Oxygen <=> (1R,6S)-1,6-Dihydroxycyclohexa-2,4-diene-1-carboxylate + NADP+ (R05622, EC 1.14.12.10). Catalysed by benzoate/toluate 1,2-dioxygenase subunit alpha: IX88_08145; benzoate/toluate 1,2-dioxygenase subunit beta: IX88_08140; benzoate/toluate 1,2-dioxygenase reductase component: IX88_08135.
  Phenylpropanoate => cis-3-(Carboxy-ethyl)-3,5-cyclo-hexadiene-1,2-diol. Phenylpropanoate + Oxygen + NADH + H+ <=> cis-3-(Carboxy-ethyl)-3,5-cyclo-hexadiene-1,2-diol + NAD+ (R06782, EC 1.14.12.19). Catalysed by 3-phenylpropionate/trans-cinnamate dioxygenase ferredoxin reductase component: IX88_06760.
  1-Hydroxymethylnaphthalene => 1-Naphthaldehyde. 1-Hydroxymethylnaphthalene + NAD+ <=> 1-Naphthaldehyde + NADH + H+ (R06917, EC 1.1.1.1). Catalysed by S-(hydroxymethyl)glutathione dehydrogenase / alcohol dehydrogenase: IX88_10825; alcohol dehydrogenase: IX88_13035.
  (2-Naphthyl)methanol => 2-Naphthaldehyde. (2-Naphthyl)methanol + NAD+ <=> 2-Naphthaldehyde + NADH + H+ (R06927, EC 1.1.1.1). Catalysed by S-(hydroxymethyl)glutathione dehydrogenase / alcohol dehydrogenase: IX88_10825; alcohol dehydrogenase: IX88_13035.
  2-Fluorobenzoate => 6-Fluorocyclohexadiene-cis,cis-1,2-diol-1-carboxylate. 2-Fluorobenzoate + NADH + H+ + Oxygen <=> 6-Fluorocyclohexadiene-cis,cis-1,2-diol-1-carboxylate + NAD+ (R08101, EC 1.14.12.10). Catalysed by benzoate/toluate 1,2-dioxygenase subunit alpha: IX88_08145; benzoate/toluate 1,2-dioxygenase subunit beta: IX88_08140; benzoate/toluate 1,2-dioxygenase reductase component: IX88_08135.
  3-Fluorobenzoate => 5-Fluorocyclohexadiene-cis,cis-1,2-diol-1-carboxylate. 3-Fluorobenzoate + NADH + H+ + Oxygen <=> 5-Fluorocyclohexadiene-cis,cis-1,2-diol-1-carboxylate + NAD+ (R08109, EC 1.14.12.10). Catalysed by benzoate/toluate 1,2-dioxygenase subunit alpha: IX88_08145; benzoate/toluate 1,2-dioxygenase subunit beta: IX88_08140; benzoate/toluate 1,2-dioxygenase reductase component: IX88_08135.
  5-Fluorocyclohexadiene-cis,cis-1,2-diol-1-carboxylate => 4-Fluorocatechol. 5-Fluorocyclohexadiene-cis,cis-1,2-diol-1-carboxylate + NAD+ <=> 4-Fluorocatechol + NADH + CO2 + H+ (R08112, EC 1.3.1.25). Catalysed by dihydroxycyclohexadiene carboxylate dehydrogenase: IX88_08130.
  4-Fluorobenzoate => 4-Fluorocyclohexadiene-cis,cis-1,2-diol-1-carboxylate. 4-Fluorobenzoate + NADH + H+ + Oxygen <=> 4-Fluorocyclohexadiene-cis,cis-1,2-diol-1-carboxylate + NAD+ (R08110, EC 1.14.12.10). Catalysed by benzoate/toluate 1,2-dioxygenase subunit alpha: IX88_08145; benzoate/toluate 1,2-dioxygenase subunit beta: IX88_08140; benzoate/toluate 1,2-dioxygenase reductase component: IX88_08135.
  4-Fluorocyclohexadiene-cis,cis-1,2-diol-1-carboxylate => 4-Fluorocatechol. 4-Fluorocyclohexadiene-cis,cis-1,2-diol-1-carboxylate + NAD+ <=> 4-Fluorocatechol + NADH + CO2 + H+ (R08113, EC 1.3.1.25). Catalysed by dihydroxycyclohexadiene carboxylate dehydrogenase: IX88_08130.

[Modules complete in this genome]
  Benzoate degradation, benzoate => catechol / methylbenzoate => methylcatechol (M00551)
  Catechol ortho-cleavage, catechol => 3-oxoadipate (M00568)
